One subsystem of mergedModel (LewisLabUCSD/celegans_reconciliation), a genome-scale metabolic model of Caenorhabditis elegans: 15 reactions and 29 genes.

- Citrate + ATP + Coenzyme A => Oxaloacetate + Phosphate + ADP + Acetyl-CoA in the cytosol. acetyl-CoA:oxaloacetate C-acetyltransferase [(pro-S)-carboxymethyl-forming, ADP-phosphorylating], encoded by acly-2 or acly-1. GENE_LIST: acly-2; D1005.1
Equation: [c] : atp + cit + coa = adp + pi + accoa + oaa
- Citrate <=> Isocitrate in the cytosol. citrate hydro-lyase (cis-aconitate-forming), encoded by aco-1. GENE_LIST: aco-1
Equation: [c] : cit = icit
- Nicotinamide adenine dinucleotide phosphate + Isocitrate => 2-Oxoglutarate + CO2 + Nicotinamide adenine dinucleotide phosphate - reduced in the cytosol. Isocitrate:NADP+ oxidoreductase, encoded by idh-1. GENE_LIST: idh-1
Equation: [c] : icit + nadp = akg + co2 + nadph
- Nicotinamide adenine dinucleotide + (S)-malate <=> Oxaloacetate + H+ + Nicotinamide adenine dinucleotide - reduced in the mitochondrion. (S)-malate:NAD+ oxidoreductase, encoded by mdh-1 or mdh-2. GENE_LIST: mdh-2; mdh-1
Equation: [m] : mal-L + nad = oaa + nadh + h
- Oxaloacetate + H2O + Acetyl-CoA => Citrate + H+ + Coenzyme A in the mitochondrion. acetyl-CoA:oxaloacetate C-acetyltransferase (thioester-hydrolysing), encoded by cts-1. GENE_LIST: cts-1
Equation: [m] : accoa + h2o + oaa = cit + coa + h
- Citrate <=> Isocitrate in the mitochondrion. isocitrate hydro-lyase (cis-aconitate-forming), encoded by aco-2. GENE_LIST: aco-2
Equation: [m] : cit = icit
- Nicotinamide adenine dinucleotide phosphate + Isocitrate => 2-Oxoglutarate + CO2 + Nicotinamide adenine dinucleotide phosphate - reduced in the mitochondrion. Isocitrate:NADP+ oxidoreductase, encoded by idh-1 or idh-2. GENE_LIST: idh-2; idh-1
Equation: [m] : icit + nadp = akg + co2 + nadph
- 2-Oxoglutarate + Coenzyme A + Nicotinamide adenine dinucleotide => CO2 + Nicotinamide adenine dinucleotide - reduced + Succinyl-CoA in the mitochondrion. 2-oxoglutarate dehydrogenase, encoded by (ogdh-1 and ogdh-2) and dlst-1 and dld-1. GENE_LIST: dlst-1; ogdh-1; ZK836.2; dld-1
Equation: [m] : akg + coa + nad = co2 + nadh + succoa
- ATP + Coenzyme A + Succinate <=> Phosphate + ADP + Succinyl-CoA in the mitochondrion. Succinate:CoA ligase (ADP-forming), encoded by (sucl-1 or sucl-2) and suca-1. GENE_LIST: sucl-1; sucl-2; suca-1
Equation: [m] : atp + succ + coa = adp + pi + succoa
- GTP + Coenzyme A + Succinate <=> Phosphate + GDP + Succinyl-CoA in the mitochondrion. Succinate:CoA ligase (GDP-forming), encoded by (sucl-1 or sucl-2) and sucg-1. GENE_LIST: sucl-2; sucl-1; sucg-1
Equation: [m] : gtp + succ + coa = gdp + pi + succoa
- Nicotinamide adenine dinucleotide + Isocitrate => 2-Oxoglutarate + CO2 + Nicotinamide adenine dinucleotide - reduced in the mitochondrion. Isocitrate:NAD+ oxidoreductase (decarboxylating), encoded by idha-1 or idhb-1 or idhg-1 or idhg-2. GENE_LIST: idhg-1; idhb-1; idha-1; idhg-2
Equation: [m] : icit + nad = akg + co2 + nadh
- Bicarbonate + ATP + Pyruvate => Oxaloacetate + Phosphate + H+ + ADP in the mitochondrion. Pyruvate:carbon-dioxide ligase (ADP-forming), encoded by pyc-1. GENE_LIST: pyc-1
Equation: [m] : atp + pyr + hco3 = adp + pi + oaa + h
- (S)-malate <=> H2O + Fumarate in the mitochondrion. (S)-malate hydro-lyase (fumarate-forming), encoded by fum-1. GENE_LIST: fum-1
Equation: [m] : mal-L = fum + h2o
- Fumarate + Rhodoquinonol-9 => Succinate + Rhodoquinone-9 in the mitochondrion. fumarate reductase, encoded by F48E8.3. GENE_LIST: F48E8.3
Equation: [m] : rq9h2 + fum = rq9 + succ
- Succinate + Ubiquinone => Fumarate + Ubiquinol in the mitochondrion. Succinate:ubiquinone oxidoreductase, encoded by ((sdha-1 or sdha-2) and sdhb-1) and mev-1 and sdhd-1. GENE_LIST: sdha-1; sdha-2; mev-1; sdhd-1; sdhb-1
Equation: [m] : q + succ = qh2 + fum

Subsystem: Citrate cycle (TCA cycle)